Biosynthesis of secondary metabolites - Peribacillus frigoritolerans (part 1 of 3)
KEGG pathway pfri01110
Organism: Peribacillus frigoritolerans (Prokaryotes > Bacteria > Bacilli > Peribacillus)
Genes are placed on KEGG's reference pathway by orthology. The organism may not use every step.
Class: Pathway map

Valine/isoleucine biosynthesis, pyruvate => valine / 2-oxobutanoate => isoleucine (module M00019, complete in this genome):
1. Pyruvate <=> (S)-2-Acetolactate. (S)-2-Acetolactate + CO2 <=> 2 Pyruvate (R00226, EC 2.2.1.6). Catalysed by acetolactate synthase I/II/III large subunit: L8956_05355, L8956_10390, L8956_11760, L8956_15660, ilvB (L8956_18375); acetolactate synthase I/III small subunit: ilvN (L8956_18370).
2. (S)-2-Acetolactate <=> 3-Hydroxy-3-methyl-2-oxobutanoic acid (R05071, EC 1.1.1.86). Catalysed by ketol-acid reductoisomerase: ilvC (L8956_18365).
3. 3-Hydroxy-3-methyl-2-oxobutanoic acid <=> (R)-2,3-Dihydroxy-3-methylbutanoate. (R)-2,3-Dihydroxy-3-methylbutanoate + NADP+ <=> 3-Hydroxy-3-methyl-2-oxobutanoic acid + NADPH + H+ (R04440, EC 1.1.1.86). Catalysed by ketol-acid reductoisomerase: ilvC.
  Alternative to steps 2-3: (S)-2-Acetolactate => (R)-2,3-Dihydroxy-3-methylbutanoate. (R)-2,3-Dihydroxy-3-methylbutanoate + NADP+ <=> (S)-2-Acetolactate + NADPH + H+ (R04439, EC 1.1.1.86). Catalysed by ketol-acid reductoisomerase: ilvC.
4. (R)-2,3-Dihydroxy-3-methylbutanoate <=> 3-Methyl-2-oxobutanoic acid. (R)-2,3-Dihydroxy-3-methylbutanoate <=> 3-Methyl-2-oxobutanoic acid + H2O (R04441, EC 4.2.1.9). Catalysed by dihydroxy-acid dehydratase: L8956_13715, ilvD (L8956_14965).
5. 3-Methyl-2-oxobutanoic acid <=> L-Valine. L-Valine + 2-Oxoglutarate <=> 3-Methyl-2-oxobutanoic acid + L-Glutamate (R01214, EC 2.6.1.42). Catalysed by branched-chain amino acid aminotransferase: L8956_13340.
6. New starting compound: 2-Oxobutanoate <=> (S)-2-Aceto-2-hydroxybutanoate. Pyruvate + 2-Oxobutanoate <=> (S)-2-Aceto-2-hydroxybutanoate + CO2 (R08648, EC 2.2.1.6). Catalysed by acetolactate synthase I/II/III large subunit: L8956_05355, L8956_10390, L8956_11760, L8956_15660, ilvB; acetolactate synthase I/III small subunit: ilvN.
7. (S)-2-Aceto-2-hydroxybutanoate <=> (R)-3-Hydroxy-3-methyl-2-oxopentanoate (R05069, EC 1.1.1.86). Catalysed by ketol-acid reductoisomerase: ilvC.
8. (R)-3-Hydroxy-3-methyl-2-oxopentanoate <=> (R)-2,3-Dihydroxy-3-methylpentanoate. (R)-2,3-Dihydroxy-3-methylpentanoate + NADP+ <=> (R)-3-Hydroxy-3-methyl-2-oxopentanoate + NADPH + H+ (R05068, EC 1.1.1.86). Catalysed by ketol-acid reductoisomerase: ilvC.
9. (R)-2,3-Dihydroxy-3-methylpentanoate <=> (S)-3-Methyl-2-oxopentanoic acid. (R)-2,3-Dihydroxy-3-methylpentanoate <=> (S)-3-Methyl-2-oxopentanoic acid + H2O (R05070, EC 4.2.1.9). Catalysed by dihydroxy-acid dehydratase: L8956_13715, ilvD.
10. (S)-3-Methyl-2-oxopentanoic acid <=> L-Isoleucine. L-Isoleucine + 2-Oxoglutarate <=> (S)-3-Methyl-2-oxopentanoic acid + L-Glutamate (R02199, EC 2.6.1.42). Catalysed by branched-chain amino acid aminotransferase: L8956_13340.

Histidine biosynthesis, PRPP => histidine (module M00026, complete in this genome):
1. 5-Phospho-alpha-D-ribose 1-diphosphate <=> 1-(5-Phospho-D-ribosyl)-ATP. 1-(5-Phospho-D-ribosyl)-ATP + Diphosphate <=> ATP + 5-Phospho-alpha-D-ribose 1-diphosphate (R01071, EC 2.4.2.17). Catalysed by ATP phosphoribosyltransferase: hisG (L8956_25070); ATP phosphoribosyltransferase regulatory subunit: L8956_25075.
2. 1-(5-Phospho-D-ribosyl)-ATP <=> Phosphoribosyl-AMP. 1-(5-Phospho-D-ribosyl)-ATP + H2O <=> Phosphoribosyl-AMP + Diphosphate (R04035, EC 3.6.1.31). Catalysed by phosphoribosyl-AMP cyclohydrolase / phosphoribosyl-ATP pyrophosphohydrolase: hisIE (L8956_25040).
3. Phosphoribosyl-AMP <=> 5-(5-Phospho-D-ribosylaminoformimino)-1-(5-phosphoribosyl)-imidazole-4-carboxamide. Phosphoribosyl-AMP + H2O <=> 5-(5-Phospho-D-ribosylaminoformimino)-1-(5-phosphoribosyl)-imidazole-4-carboxamide (R04037, EC 3.5.4.19). Catalysed by phosphoribosyl-AMP cyclohydrolase / phosphoribosyl-ATP pyrophosphohydrolase: hisIE.
4. 5-(5-Phospho-D-ribosylaminoformimino)-1-(5-phosphoribosyl)-imidazole-4-carboxamide <=> N-(5'-Phospho-D-1'-ribulosylformimino)-5-amino-1-(5''-phospho-D-ribosyl)-4-imidazolecarboxamide (R04640, EC 5.3.1.16). Catalysed by phosphoribosylformimino-5-aminoimidazole carboxamide ribotide isomerase: hisA (L8956_25050).
5. N-(5'-Phospho-D-1'-ribulosylformimino)-5-amino-1-(5''-phospho-D-ribosyl)-4-imidazolecarboxamide <=> D-erythro-1-(Imidazol-4-yl)glycerol 3-phosphate. N-(5'-Phospho-D-1'-ribulosylformimino)-5-amino-1-(5''-phospho-D-ribosyl)-4-imidazolecarboxamide + L-Glutamine <=> D-erythro-1-(Imidazol-4-yl)glycerol 3-phosphate + 1-(5'-Phosphoribosyl)-5-amino-4-imidazolecarboxamide + L-Glutamate (R04558, EC 4.3.2.10). Catalysed by imidazole glycerol-phosphate synthase subunit HisF: hisF (L8956_25045); imidazole glycerol-phosphate synthase subunit HisH: hisH (L8956_25055).
6. D-erythro-1-(Imidazol-4-yl)glycerol 3-phosphate <=> 3-(Imidazol-4-yl)-2-oxopropyl phosphate. D-erythro-1-(Imidazol-4-yl)glycerol 3-phosphate <=> 3-(Imidazol-4-yl)-2-oxopropyl phosphate + H2O (R03457, EC 4.2.1.19). Catalysed by imidazoleglycerol-phosphate dehydratase: hisB (L8956_25060).
7. 3-(Imidazol-4-yl)-2-oxopropyl phosphate <=> L-Histidinol phosphate. L-Histidinol phosphate + 2-Oxoglutarate <=> 3-(Imidazol-4-yl)-2-oxopropyl phosphate + L-Glutamate (R03243, EC 2.6.1.9). Catalysed by histidinol-phosphate aminotransferase: hisC (L8956_05740), hisC (L8956_16085).
8. L-Histidinol phosphate <=> L-Histidinol. L-Histidinol phosphate + H2O <=> L-Histidinol + Orthophosphate (R03013, EC 3.1.3.15). Catalysed by histidinol-phosphatase (PHP family): L8956_15295, hisJ (L8956_19035).
9. L-Histidinol <=> L-Histidinal. L-Histidinol + NAD+ <=> L-Histidinal + NADH + H+ (R03012, EC 1.1.1.23). Catalysed by histidinol dehydrogenase: hisD (L8956_25065).
10. L-Histidinal <=> L-Histidine. L-Histidinal + H2O + NAD+ <=> L-Histidine + NADH + H+ (R01163, EC 1.1.1.23). Catalysed by histidinol dehydrogenase: hisD.

Menaquinone biosynthesis, chorismate (+ polyprenyl-PP) => menaquinol (module M00116, complete in this genome):
1. Chorismate <=> Isochorismate (R01717, EC 5.4.4.2). Catalysed by menaquinone-specific isochorismate synthase: L8956_23665.
2. Isochorismate <=> 2-Succinyl-5-enolpyruvyl-6-hydroxy-3-cyclohexene-1-carboxylate. Isochorismate + 2-Oxoglutarate <=> 2-Succinyl-5-enolpyruvyl-6-hydroxy-3-cyclohexene-1-carboxylate + CO2 (R08165, EC 2.2.1.9). Catalysed by 2-succinyl-5-enolpyruvyl-6-hydroxy-3-cyclohexene-1-carboxylate synthase: menD (L8956_23660).
3. 2-Succinyl-5-enolpyruvyl-6-hydroxy-3-cyclohexene-1-carboxylate <=> (1R,6R)-6-Hydroxy-2-succinylcyclohexa-2,4-diene-1-carboxylate. 2-Succinyl-5-enolpyruvyl-6-hydroxy-3-cyclohexene-1-carboxylate <=> (1R,6R)-6-Hydroxy-2-succinylcyclohexa-2,4-diene-1-carboxylate + Pyruvate (R08166, EC 4.2.99.20). Catalysed by 2-succinyl-6-hydroxy-2,4-cyclohexadiene-1-carboxylate synthase: menH (L8956_23655).
4. (1R,6R)-6-Hydroxy-2-succinylcyclohexa-2,4-diene-1-carboxylate <=> 2-Succinylbenzoate. 2-Succinylbenzoate + H2O <=> (1R,6R)-6-Hydroxy-2-succinylcyclohexa-2,4-diene-1-carboxylate (R04031, EC 4.2.1.113). Catalysed by o-succinylbenzoate synthase: menC (L8956_05105), menC (L8956_10250), menC (L8956_23640).
5. 2-Succinylbenzoate <=> 2-Succinylbenzoyl-CoA. ATP + 2-Succinylbenzoate + CoA <=> AMP + Diphosphate + 2-Succinylbenzoyl-CoA (R04030, EC 6.2.1.26). Catalysed by o-succinylbenzoate---CoA ligase: L8956_23645.
6. 2-Succinylbenzoyl-CoA <=> 1,4-Dihydroxy-2-naphthoyl-CoA. 2-Succinylbenzoyl-CoA <=> 1,4-Dihydroxy-2-naphthoyl-CoA + H2O (R07263, EC 4.1.3.36). Catalysed by naphthoate synthase: menB (L8956_23650).
7. 1,4-Dihydroxy-2-naphthoyl-CoA <=> 1,4-Dihydroxy-2-naphthoate. 1,4-Dihydroxy-2-naphthoyl-CoA + H2O <=> 1,4-Dihydroxy-2-naphthoate + CoA (R07262, EC 3.1.2.28). Catalysed by 1,4-dihydroxy-2-naphthoyl-CoA hydrolase: L8956_24365.
8. 1,4-Dihydroxy-2-naphthoate + all-trans-Polyprenyl diphosphate <=> Demethylmenaquinol. all-trans-Polyprenyl diphosphate + 1,4-Dihydroxy-2-naphthoate <=> Demethylmenaquinol + Diphosphate + CO2 (R10757, EC 2.5.1.74). Catalysed by 1,4-dihydroxy-2-naphthoate polyprenyltransferase: L8956_23670.
9. Demethylmenaquinol <=> Menaquinol. Demethylmenaquinol + S-Adenosyl-L-methionine <=> Menaquinol + S-Adenosyl-L-homocysteine (R09736, EC 2.1.1.163). Catalysed by demethylmenaquinone methyltransferase / 2-methoxy-6-polyprenyl-1,4-benzoquinol methylase: L8956_16120.

C5 isoprenoid biosynthesis, non-mevalonate pathway (module M00096, complete in this genome):
1. D-Glyceraldehyde 3-phosphate + Pyruvate <=> 1-Deoxy-D-xylulose 5-phosphate. Pyruvate + D-Glyceraldehyde 3-phosphate <=> 1-Deoxy-D-xylulose 5-phosphate + CO2 (R05636, EC 2.2.1.7). Catalysed by 1-deoxy-D-xylulose-5-phosphate synthase: dxs (L8956_16800).
2. 1-Deoxy-D-xylulose 5-phosphate <=> 2-C-Methyl-D-erythritol 4-phosphate. 2-C-Methyl-D-erythritol 4-phosphate + NADP+ <=> 1-Deoxy-D-xylulose 5-phosphate + NADPH + H+ (R05688, EC 1.1.1.267). Catalysed by 1-deoxy-D-xylulose-5-phosphate reductoisomerase: dxr (L8956_08435).
3. 2-C-Methyl-D-erythritol 4-phosphate <=> 4-(Cytidine 5'-diphospho)-2-C-methyl-D-erythritol. 2-C-Methyl-D-erythritol 4-phosphate + CTP <=> 4-(Cytidine 5'-diphospho)-2-C-methyl-D-erythritol + Diphosphate (R05633, EC 2.7.7.60). Catalysed by 2-C-methyl-D-erythritol 4-phosphate cytidylyltransferase: ispD (L8956_00575).
4. 4-(Cytidine 5'-diphospho)-2-C-methyl-D-erythritol <=> 2-Phospho-4-(cytidine 5'-diphospho)-2-C-methyl-D-erythritol. 4-(Cytidine 5'-diphospho)-2-C-methyl-D-erythritol + ATP <=> 2-Phospho-4-(cytidine 5'-diphospho)-2-C-methyl-D-erythritol + ADP (R05634, EC 2.7.1.148). Catalysed by 4-diphosphocytidyl-2-C-methyl-D-erythritol kinase: ispE (L8956_00265).
5. 2-Phospho-4-(cytidine 5'-diphospho)-2-C-methyl-D-erythritol <=> 2-C-Methyl-D-erythritol 2,4-cyclodiphosphate. 2-Phospho-4-(cytidine 5'-diphospho)-2-C-methyl-D-erythritol <=> 2-C-Methyl-D-erythritol 2,4-cyclodiphosphate + CMP (R05637, EC 4.6.1.12). Catalysed by 2-C-methyl-D-erythritol 2,4-cyclodiphosphate synthase: ispF (L8956_00580).
6. 2-C-Methyl-D-erythritol 2,4-cyclodiphosphate <=> 1-Hydroxy-2-methyl-2-butenyl 4-diphosphate. 2-C-Methyl-D-erythritol 2,4-cyclodiphosphate + 2 Reduced ferredoxin <=> 1-Hydroxy-2-methyl-2-butenyl 4-diphosphate + H2O + 2 Oxidized ferredoxin (R08689, EC 1.17.7.1). Catalysed by (E)-4-hydroxy-3-methylbut-2-enyl-diphosphate synthase: ispG (L8956_17180). Alternatively: 1-Hydroxy-2-methyl-2-butenyl 4-diphosphate + H2O + Oxidized flavodoxin <=> 2-C-Methyl-D-erythritol 2,4-cyclodiphosphate + Reduced flavodoxin (R10859, EC 1.17.7.3). Catalysed by (E)-4-hydroxy-3-methylbut-2-enyl-diphosphate synthase: ispG.
7. 1-Hydroxy-2-methyl-2-butenyl 4-diphosphate <=> Isopentenyl diphosphate. 1-Hydroxy-2-methyl-2-butenyl 4-diphosphate + 2 Reduced ferredoxin + 2 H+ <=> Isopentenyl diphosphate + 2 Oxidized ferredoxin + H2O (R05884, EC 1.17.7.4). Catalysed by 4-hydroxy-3-methylbut-2-en-1-yl diphosphate reductase: L8956_17230.
8. Isopentenyl diphosphate <=> Dimethylallyl diphosphate (R01123, EC 5.3.3.2). Catalysed by isopentenyl-diphosphate Delta-isomerase: fni (L8956_16195).

Lysine biosynthesis, DAP aminotransferase pathway, aspartate => lysine (module M00527, complete in this genome):
1. L-Aspartate <=> 4-Phospho-L-aspartate. ATP + L-Aspartate <=> ADP + 4-Phospho-L-aspartate (R00480, EC 2.7.2.4). Catalysed by aspartate kinase: L8956_02925, dapG (L8956_08540), L8956_18495.
2. 4-Phospho-L-aspartate <=> L-Aspartate 4-semialdehyde. L-Aspartate 4-semialdehyde + Orthophosphate + NADP+ <=> 4-Phospho-L-aspartate + NADPH + H+ (R02291, EC 1.2.1.11). Catalysed by aspartate-semialdehyde dehydrogenase: asd (L8956_08535).
3. L-Aspartate 4-semialdehyde <=> (2S,4S)-4-Hydroxy-2,3,4,5-tetrahydrodipicolinate. L-Aspartate 4-semialdehyde + Pyruvate <=> (2S,4S)-4-Hydroxy-2,3,4,5-tetrahydrodipicolinate + H2O (R10147, EC 4.3.3.7). Catalysed by 4-hydroxy-tetrahydrodipicolinate synthase: dapA (L8956_08545), hpaI (L8956_15945), dapA (L8956_22230).
4. (2S,4S)-4-Hydroxy-2,3,4,5-tetrahydrodipicolinate <=> 2,3,4,5-Tetrahydrodipicolinate. 2,3,4,5-Tetrahydrodipicolinate + NAD+ + H2O <=> (2S,4S)-4-Hydroxy-2,3,4,5-tetrahydrodipicolinate + NADH + H+ (R04198, EC 1.17.1.8). Catalysed by 4-hydroxy-tetrahydrodipicolinate reductase: dapB (L8956_16015). Alternatively: 2,3,4,5-Tetrahydrodipicolinate + NADP+ + H2O <=> (2S,4S)-4-Hydroxy-2,3,4,5-tetrahydrodipicolinate + NADPH + H+ (R04199, EC 1.17.1.8). Catalysed by 4-hydroxy-tetrahydrodipicolinate reductase: dapB.
5. 2,3,4,5-Tetrahydrodipicolinate <=> LL-2,6-Diaminoheptanedioate. LL-2,6-Diaminoheptanedioate + 2-Oxoglutarate <=> 2,3,4,5-Tetrahydrodipicolinate + L-Glutamate + H2O (R07613, EC 2.6.1.83). Catalysed by LL-diaminopimelate aminotransferase: L8956_03680.
6. LL-2,6-Diaminoheptanedioate <=> meso-2,6-Diaminoheptanedioate (R02735, EC 5.1.1.7). Catalysed by diaminopimelate epimerase: dapF (L8956_14575).
7. meso-2,6-Diaminoheptanedioate <=> L-Lysine. meso-2,6-Diaminoheptanedioate <=> L-Lysine + CO2 (R00451, EC 4.1.1.20). Catalysed by diaminopimelate decarboxylase: lysA (L8956_16425).

Siroheme biosynthesis, glutamyl-tRNA => siroheme (module M00846, complete in this genome):
1. L-Glutamyl-tRNA(Glu) <=> (S)-4-Amino-5-oxopentanoate. L-Glutamyl-tRNA(Glu) + NADPH + H+ <=> (S)-4-Amino-5-oxopentanoate + tRNA(Glu) + NADP+ (R04109, EC 1.2.1.70). Catalysed by glutamyl-tRNA reductase: hemA (L8956_18305).
2. (S)-4-Amino-5-oxopentanoate <=> 5-Aminolevulinate. 5-Aminolevulinate <=> (S)-4-Amino-5-oxopentanoate (R02272, EC 5.4.3.8). Catalysed by glutamate-1-semialdehyde 2,1-aminomutase: L8956_03915, hemL (L8956_18280).
3. 5-Aminolevulinate <=> Porphobilinogen. 2 5-Aminolevulinate <=> Porphobilinogen + 2 H2O (R00036, EC 4.2.1.24). Catalysed by porphobilinogen synthase: hemB (L8956_18285).
4. Porphobilinogen <=> Hydroxymethylbilane. 4 Porphobilinogen + H2O <=> Hydroxymethylbilane + 4 Ammonia (R00084, EC 2.5.1.61). Catalysed by hydroxymethylbilane synthase: hemC (L8956_18295).
5. Hydroxymethylbilane <=> Uroporphyrinogen III. Hydroxymethylbilane <=> Uroporphyrinogen III + H2O (R03165, EC 4.2.1.75). Catalysed by uroporphyrinogen-III synthase: L8956_18290, L8956_19270; uroporphyrinogen III methyltransferase / synthase: cobA (L8956_19265).
6. Uroporphyrinogen III <=> Precorrin 2. 2 S-Adenosyl-L-methionine + Uroporphyrinogen III <=> 2 S-Adenosyl-L-homocysteine + Precorrin 2 (R03194, EC 2.1.1.107). Catalysed by uroporphyrin-III C-methyltransferase: cobA (L8956_11310), cobA (L8956_12735), cobA (L8956_13205); uroporphyrinogen III methyltransferase / synthase: cobA.
7. Precorrin 2 <=> Sirohydrochlorin. Precorrin 2 + NAD+ <=> Sirohydrochlorin + NADH + H+ (R03947, EC 1.3.1.76). Catalysed by precorrin-2 dehydrogenase: L8956_13195.
8. Sirohydrochlorin <=> Siroheme. Siroheme + 2 H+ <=> Fe2+ + Sirohydrochlorin (R02864, EC 4.99.1.4). Catalysed by sirohydrochlorin ferrochelatase: L8956_13200.

Shikimate pathway, phosphoenolpyruvate + erythrose-4P => chorismate (module M00022, complete in this genome):
1. Phosphoenolpyruvate + D-Erythrose 4-phosphate <=> 2-Dehydro-3-deoxy-D-arabino-heptonate 7-phosphate. Phosphoenolpyruvate + D-Erythrose 4-phosphate + H2O <=> 2-Dehydro-3-deoxy-D-arabino-heptonate 7-phosphate + Orthophosphate (R01826, EC 2.5.1.54). Catalysed by 3-deoxy-7-phosphoheptulonate synthase / chorismate mutase: L8956_19095.
2. 2-Dehydro-3-deoxy-D-arabino-heptonate 7-phosphate <=> 3-Dehydroquinate. 2-Dehydro-3-deoxy-D-arabino-heptonate 7-phosphate <=> 3-Dehydroquinate + Orthophosphate (R03083, EC 4.2.3.4). Catalysed by 3-dehydroquinate synthase: aroB (L8956_16095).
3. 3-Dehydroquinate <=> 3-Dehydroshikimate. 3-Dehydroquinate <=> 3-Dehydroshikimate + H2O (R03084, EC 4.2.1.10). Catalysed by 3-dehydroquinate dehydratase I: aroD (L8956_02205); 3-dehydroquinate dehydratase II: aroQ (L8956_16895).
4. 3-Dehydroshikimate <=> Shikimate. Shikimate + NADP+ <=> 3-Dehydroshikimate + NADPH + H+ (R02413, EC 1.1.1.25). Catalysed by shikimate dehydrogenase: aroE (L8956_17495).
5. Shikimate <=> Shikimate 3-phosphate. ATP + Shikimate <=> ADP + Shikimate 3-phosphate (R02412, EC 2.7.1.71). Catalysed by shikimate kinase: L8956_02225.
6. Shikimate 3-phosphate <=> 5-O-(1-Carboxyvinyl)-3-phosphoshikimate. Phosphoenolpyruvate + Shikimate 3-phosphate <=> Orthophosphate + 5-O-(1-Carboxyvinyl)-3-phosphoshikimate (R03460, EC 2.5.1.19). Catalysed by 3-phosphoshikimate 1-carboxyvinyltransferase: aroA (L8956_16075).
7. 5-O-(1-Carboxyvinyl)-3-phosphoshikimate <=> Chorismate. 5-O-(1-Carboxyvinyl)-3-phosphoshikimate <=> Chorismate + Orthophosphate (R01714, EC 4.2.3.5). Catalysed by chorismate synthase: aroC (L8956_16100).

Tryptophan biosynthesis, chorismate => tryptophan (module M00023, complete in this genome):
1. Chorismate <=> Anthranilate. Chorismate + Ammonia <=> Anthranilate + Pyruvate + H2O (R00985, EC 4.1.3.27). Catalysed by anthranilate synthase component I: trpE (L8956_07635); anthranilate synthase component II: L8956_07640. Alternatively: Chorismate + L-Glutamine <=> Anthranilate + Pyruvate + L-Glutamate (R00986, EC 4.1.3.27). Catalysed by anthranilate synthase component I: trpE; anthranilate synthase component II: L8956_07640.
2. Anthranilate <=> N-(5-Phospho-D-ribosyl)anthranilate. N-(5-Phospho-D-ribosyl)anthranilate + Diphosphate <=> Anthranilate + 5-Phospho-alpha-D-ribose 1-diphosphate (R01073, EC 2.4.2.18). Catalysed by anthranilate phosphoribosyltransferase: trpD (L8956_07645).
3. N-(5-Phospho-D-ribosyl)anthranilate <=> 1-(2-Carboxyphenylamino)-1-deoxy-D-ribulose 5-phosphate (R03509, EC 5.3.1.24). Catalysed by phosphoribosylanthranilate isomerase: L8956_07655.
4. 1-(2-Carboxyphenylamino)-1-deoxy-D-ribulose 5-phosphate <=> Indoleglycerol phosphate. 1-(2-Carboxyphenylamino)-1-deoxy-D-ribulose 5-phosphate <=> Indoleglycerol phosphate + CO2 + H2O (R03508, EC 4.1.1.48). Catalysed by indole-3-glycerol phosphate synthase: trpC (L8956_07650).
5. Indoleglycerol phosphate <=> L-Tryptophan. L-Serine + Indoleglycerol phosphate <=> L-Tryptophan + D-Glyceraldehyde 3-phosphate + H2O (R02722, EC 4.2.1.20). Catalysed by tryptophan synthase alpha chain: trpA (L8956_07665); tryptophan synthase beta chain: trpB (L8956_06235), trpB (L8956_07660).

Glyoxylate cycle (module M00012, complete in this genome):
1. Acetyl-CoA + Oxaloacetate <=> Citrate. Citrate + CoA <=> Acetyl-CoA + H2O + Oxaloacetate (R00351, EC 2.3.3.5). Catalysed by 2-methylcitrate synthase: citZ (L8956_18785).
2. Citrate <=> cis-Aconitate. Citrate <=> cis-Aconitate + H2O (R01325, EC 4.2.1.3). Catalysed by aconitate hydratase A / 2-methylisocitrate dehydratase: acnA (L8956_11465).
3. cis-Aconitate <=> Isocitrate. Isocitrate <=> cis-Aconitate + H2O (R01900, EC 4.2.1.3). Catalysed by aconitate hydratase A / 2-methylisocitrate dehydratase: acnA.
4. Isocitrate <=> Glyoxylate. Isocitrate <=> Succinate + Glyoxylate (R00479, EC 4.1.3.1). Catalysed by isocitrate/methylisocitrate lyase: aceA (L8956_18800).
5. Acetyl-CoA + Glyoxylate <=> (S)-Malate. (S)-Malate + CoA <=> Acetyl-CoA + H2O + Glyoxylate (R00472, EC 2.3.3.9). Catalysed by malate synthase: L8956_05395, aceB (L8956_18805).
6. (S)-Malate <=> Oxaloacetate. (S)-Malate + NAD+ <=> Oxaloacetate + NADH + H+ (R00342, EC 1.1.1.37). Catalysed by malate dehydrogenase: mdh (L8956_18775).

Threonine biosynthesis, aspartate => homoserine => threonine (module M00018, complete in this genome):
1. L-Aspartate <=> 4-Phospho-L-aspartate. Reaction R00480 (L8956_02925, dapG, L8956_18495), as in step 1 of module M00527.
2. 4-Phospho-L-aspartate <=> L-Aspartate 4-semialdehyde. Reaction R02291 (asd), as in step 2 of module M00527.
3. L-Aspartate 4-semialdehyde <=> L-Homoserine. L-Homoserine + NAD+ <=> L-Aspartate 4-semialdehyde + NADH + H+ (R01773, EC 1.1.1.3). Catalysed by homoserine dehydrogenase: L8956_09160, L8956_24475. Alternatively: L-Homoserine + NADP+ <=> L-Aspartate 4-semialdehyde + NADPH + H+ (R01775, EC 1.1.1.3). Catalysed by homoserine dehydrogenase: L8956_09160, L8956_24475.
4. L-Homoserine <=> O-Phospho-L-homoserine. ATP + L-Homoserine <=> ADP + O-Phospho-L-homoserine (R01771, EC 2.7.1.39). Catalysed by homoserine kinase: thrB (L8956_24465).
5. O-Phospho-L-homoserine <=> L-Threonine. O-Phospho-L-homoserine + H2O <=> L-Threonine + Orthophosphate (R01466, EC 4.2.3.1). Catalysed by threonine synthase: thrC (L8956_24470).

Pantothenate biosynthesis, valine/L-aspartate => pantothenate (module M00119, complete in this genome):
1. L-Valine <=> 3-Methyl-2-oxobutanoic acid. Reaction R01214 (L8956_13340), as in step 5 of module M00019.
2. 3-Methyl-2-oxobutanoic acid <=> 2-Dehydropantoate. 5,10-Methylenetetrahydrofolate + 3-Methyl-2-oxobutanoic acid + H2O <=> Tetrahydrofolate + 2-Dehydropantoate (R01226, EC 2.1.2.11). Catalysed by 3-methyl-2-oxobutanoate hydroxymethyltransferase: panB (L8956_15985).
3. 2-Dehydropantoate <=> (R)-Pantoate. (R)-Pantoate + NADP+ <=> 2-Dehydropantoate + NADPH + H+ (R02472, EC 1.1.1.169). Catalysed by 2-dehydropantoate 2-reductase: L8956_02990, L8956_07890.
4. New starting compound: L-Aspartate <=> beta-Alanine. L-Aspartate <=> beta-Alanine + CO2 (R00489, EC 4.1.1.11). Catalysed by aspartate 1-decarboxylase: panD (L8956_15975).
5. (R)-Pantoate + beta-Alanine <=> Pantothenate. ATP + (R)-Pantoate + beta-Alanine <=> AMP + Diphosphate + Pantothenate (R02473, EC 6.3.2.1). Catalysed by pantoate--beta-alanine ligase: panC (L8956_15980).

Leucine biosynthesis, 2-oxoisovalerate => 2-oxoisocaproate (module M00432, complete in this genome):
1. 3-Methyl-2-oxobutanoic acid + Acetyl-CoA <=> alpha-Isopropylmalate. alpha-Isopropylmalate + CoA <=> Acetyl-CoA + 3-Methyl-2-oxobutanoic acid + H2O (R01213, EC 2.3.3.13). Catalysed by 2-isopropylmalate synthase: L8956_18360.
2. alpha-Isopropylmalate <=> (2R,3S)-3-Isopropylmalate. alpha-Isopropylmalate <=> 2-Isopropylmaleate + H2O (R03968, EC 4.2.1.33). Catalysed by 3-isopropylmalate/(R)-2-methylmalate dehydratase large subunit: leuC (L8956_18350); 3-isopropylmalate/(R)-2-methylmalate dehydratase small subunit: leuD (L8956_18345). Then: (2R,3S)-3-Isopropylmalate <=> 2-Isopropylmaleate + H2O (R04001, EC 4.2.1.33). Catalysed by 3-isopropylmalate/(R)-2-methylmalate dehydratase large subunit: leuC; 3-isopropylmalate/(R)-2-methylmalate dehydratase small subunit: leuD.
3. (2R,3S)-3-Isopropylmalate => 4-Methyl-2-oxopentanoate. (2R,3S)-3-Isopropylmalate + NAD+ <=> (2S)-2-Isopropyl-3-oxosuccinate + NADH + H+ (R04426, EC 1.1.1.85). Catalysed by 3-isopropylmalate dehydrogenase: leuB (L8956_18355). Then: 4-Methyl-2-oxopentanoate + CO2 <=> (2S)-2-Isopropyl-3-oxosuccinate (R01652). Non-enzymatic.

C10-C20 isoprenoid biosynthesis, bacteria (module M00364, complete in this genome):
1. Dimethylallyl diphosphate + Isopentenyl diphosphate <=> Geranyl diphosphate. Dimethylallyl diphosphate + Isopentenyl diphosphate <=> Diphosphate + Geranyl diphosphate (R01658, EC 2.5.1.1). Catalysed by geranylgeranyl diphosphate synthase, type II: L8956_16805.
2. Geranyl diphosphate + Isopentenyl diphosphate <=> trans,trans-Farnesyl diphosphate. Geranyl diphosphate + Isopentenyl diphosphate <=> Diphosphate + trans,trans-Farnesyl diphosphate (R02003, EC 2.5.1.10). Catalysed by geranylgeranyl diphosphate synthase, type II: L8956_16805.
3. trans,trans-Farnesyl diphosphate + Isopentenyl diphosphate <=> Geranylgeranyl diphosphate. trans,trans-Farnesyl diphosphate + Isopentenyl diphosphate <=> Diphosphate + Geranylgeranyl diphosphate (R02061, EC 2.5.1.29). Catalysed by geranylgeranyl diphosphate synthase, type II: L8956_16805.

Cysteine biosynthesis, serine => cysteine (module M00021, complete in this genome):
1. L-Serine <=> O-Acetyl-L-serine. L-Serine + Acetyl-CoA <=> O-Acetyl-L-serine + CoA (R00586, EC 2.3.1.30). Catalysed by serine O-acetyltransferase: cysE (L8956_00590).
2. O-Acetyl-L-serine + Hydrogen sulfide <=> L-Cysteine. O-Acetyl-L-serine + Hydrogen sulfide <=> L-Cysteine + Acetate (R00897, EC 2.5.1.47). Catalysed by cysteine synthase: cysK (L8956_00430), cysK (L8956_06005).

Heme biosynthesis, plants and bacteria, glutamate => heme (module M00121, partly present):
1. L-Glutamate <=> L-Glutamyl-tRNA(Glu). Reaction R05578. No gene is listed for this step.
2. L-Glutamyl-tRNA(Glu) <=> (S)-4-Amino-5-oxopentanoate. Reaction R04109 (hemA), as in step 1 of module M00846.
3. (S)-4-Amino-5-oxopentanoate <=> 5-Aminolevulinate. Reaction R02272 (L8956_03915, hemL), as in step 2 of module M00846.
4. 5-Aminolevulinate <=> Porphobilinogen. Reaction R00036 (hemB), as in step 3 of module M00846.
5. Porphobilinogen <=> Hydroxymethylbilane. Reaction R00084 (hemC), as in step 4 of module M00846.
6. Hydroxymethylbilane <=> Uroporphyrinogen III. Reaction R03165 (L8956_18290, L8956_19270, cobA), as in step 5 of module M00846.
7. Uroporphyrinogen III <=> Coproporphyrinogen III. Uroporphyrinogen III <=> Coproporphyrinogen III + 4 CO2 (R03197, EC 4.1.1.37). Catalysed by uroporphyrinogen decarboxylase: hemE (L8956_06130).
8. Coproporphyrinogen III <=> Protoporphyrinogen IX. Coproporphyrinogen III + 2 S-Adenosyl-L-methionine <=> Protoporphyrinogen IX + 2 CO2 + 2 L-Methionine + 2 5'-Deoxyadenosine (R06895, EC 1.3.98.3). Catalysed by oxygen-independent coproporphyrinogen III oxidase: hemW (L8956_17410).
9. Protoporphyrinogen IX <=> Protoporphyrin. Protoporphyrinogen IX + 3 Oxygen <=> Protoporphyrin + 3 Hydrogen peroxide (R03222, EC 1.3.3.4). Catalysed by protoporphyrinogen/coproporphyrinogen III oxidase: L8956_01155.
10. Protoporphyrin <=> Heme. Protoporphyrin + Fe2+ <=> Heme + 2 H+ (R00310, EC 4.98.1.1). Catalysed by protoporphyrin/coproporphyrin ferrochelatase: hemH (L8956_06135).

Riboflavin biosynthesis, plants and bacteria, GTP => riboflavin/FMN/FAD (module M00125, partly present):
1. GTP <=> 2,5-Diamino-6-(5-phospho-D-ribosylamino)pyrimidin-4(3H)-one. GTP + 4 H2O <=> Formate + 2,5-Diamino-6-(5-phospho-D-ribosylamino)pyrimidin-4(3H)-one + 2 Orthophosphate (R00425, EC 3.5.4.25). Catalysed by GTP cyclohydrolase II: L8956_10540, L8956_24385.
2. 2,5-Diamino-6-(5-phospho-D-ribosylamino)pyrimidin-4(3H)-one <=> 5-Amino-6-(5'-phosphoribosylamino)uracil. 2,5-Diamino-6-(5-phospho-D-ribosylamino)pyrimidin-4(3H)-one + H2O <=> 5-Amino-6-(5'-phosphoribosylamino)uracil + Ammonia (R03459, EC 3.5.4.26). Catalysed by diaminohydroxyphosphoribosylaminopyrimidine deaminase / 5-amino-6-(5-phosphoribosylamino)uracil reductase: ribD (L8956_24380).
3. 5-Amino-6-(5'-phosphoribosylamino)uracil <=> 5-Amino-6-(5'-phospho-D-ribitylamino)uracil. 5-Amino-6-(5'-phospho-D-ribitylamino)uracil + NADP+ <=> 5-Amino-6-(5'-phosphoribosylamino)uracil + NADPH + H+ (R03458, EC 1.1.1.193). Catalysed by diaminohydroxyphosphoribosylaminopyrimidine deaminase / 5-amino-6-(5-phosphoribosylamino)uracil reductase: ribD.
4. 5-Amino-6-(5'-phospho-D-ribitylamino)uracil <=> 5-Amino-6-(1-D-ribitylamino)uracil. 5-Amino-6-(5'-phospho-D-ribitylamino)uracil + H2O <=> 5-Amino-6-(1-D-ribitylamino)uracil + Orthophosphate (R07280, EC 3.1.3.104). Catalysed by 5-amino-6-(5-phospho-D-ribitylamino)uracil phosphatase: L8956_06370.
5. New starting compound: D-Ribulose 5-phosphate <=> L-3,4-Dihydroxybutan-2-one 4-phosphate. Reaction R07281. No gene is listed for this step.
6. 5-Amino-6-(1-D-ribitylamino)uracil + L-3,4-Dihydroxybutan-2-one 4-phosphate <=> 6,7-Dimethyl-8-(D-ribityl)lumazine. 5-Amino-6-(1-D-ribitylamino)uracil + L-3,4-Dihydroxybutan-2-one 4-phosphate <=> 6,7-Dimethyl-8-(D-ribityl)lumazine + 2 H2O + Orthophosphate (R04457, EC 2.5.1.78). Catalysed by 6,7-dimethyl-8-ribityllumazine synthase: ribE (L8956_03110).
